Amino acids and related molecules in an organism or community that the file does not name
Subsystem of YK0001 (franciscozorrilla/melanie_screen_GEMs), a genome-scale metabolic model of an organism or community that the file does not name. It holds 12 reactions and 9 genes.
The model file names no subsystems; reactions are grouped by the subsystem or pathway that their identifiers have in BiGG, VMH, KEGG or MetaCyc, so a group may be only a fragment of its pathway.

1. Tetrahydrodipicolinate acetyltransferase (APATi), EC 2.3.1.-, 2.3.1.89
   Acetyl-CoA + H2O + 2,3,4,5-Tetrahydrodipicolinate -> CoA + N Acetyl L 2 amino 6 oxopimelate  (cytosol)
   Genes: NZ_CP059048_1_235

2. Acetyl L L diaminopimelate aminotransferase (APTA1i)
   L-Glutamate + N Acetyl L 2 amino 6 oxopimelate -> 2-Oxoglutarate + N6 Acetyl LL 2 6 diaminopimelate  (cytosol)
   Genes: NZ_CP059048_1_31

3. N6 acetyl LL 2 6 diaminoheptanedioate amidohydrolase (ADPDA)
   H2O + N6 Acetyl LL 2 6 diaminopimelate <-> LL-2,6-Diaminoheptanedioate + Acetate  (cytosol)
   Genes: NZ_CP059048_1_236

4. Ornithine transacetylase (ORNTAC_1), EC 2.3.1.35
   N2-Acetyl-L-ornithine + L-Glutamate <-> N-Acetyl-L-glutamate + L Ornithine  (cytosol)
   Genes: NZ_CP059048_1_719

5. Phosphoribosyl AMP cyclohydrolase (PRAMPC_1), EC 3.5.4.19
   H+ + H2O + 1-(5-Phosphoribosyl)-AMP -> 1-(5-Phosphoribosyl)-5-[(5-phosphoribosylamino)methylideneamino]imidazole-4-carboxamide  (cytosol)
   Genes: NZ_CP059048_1_1144

6. Sulfinoalanine decarboxylase (SALADC2), EC 4.1.1.15, 4.1.1.29
   L-Cysteate -> CO2 + Taurine  (cytosol)

7. O succinylhomoserine lyase  methanethiol (SHSL3), EC 4.2.99.9
   O-Succinyl-L-homoserine + Methanethiol -> H+ + L-Methionine + Succinate  (cytosol)
   Genes: NZ_CP059048_1_1946

8. L methionine R oxide  H2O2 (METSR_R2)
   Hydrogen peroxide + L-Methionine -> H2O + L methionine R oxide  (cytosol)
   Genes: NZ_CP059048_1_146

9. L methionine R oxide reductase  trdrd (METSR_R1)
   Reduced thioredoxin + L methionine R oxide -> H2O + L-Methionine + Oxidized thioredoxin  (cytosol)
   Genes: NZ_CP059048_1_146

10. L methionine S oxide reductase  H2O2 (METSR_S2)
   Hydrogen peroxide + L-Methionine -> H2O + L Methionine S oxide  (cytosol)
   Genes: NZ_CP059048_1_2058

11. L methionine S oxide reductase  trdrd (METSR_S1), EC 1.8.4.13, 1.8.4.14
   Reduced thioredoxin + L Methionine S oxide -> H2O + L-Methionine + Oxidized thioredoxin  (cytosol)
   Genes: NZ_CP059048_1_2058

12. Tryptophanase  L cysteine (TRPAS1), EC 4.4.1.1, 4.4.1.28, 4.4.1.8
   L-Cysteine + H2O -> H+ + Hydrogen sulfide + Ammonium + Pyruvate  (cytosol)
   Genes: NZ_CP059048_1_703

Genes: NZ_CP059048_1_236, NZ_CP059048_1_235, NZ_CP059048_1_31, NZ_CP059048_1_146, NZ_CP059048_1_2058, NZ_CP059048_1_719, NZ_CP059048_1_1144, NZ_CP059048_1_1946, NZ_CP059048_1_703